Pantothenate and CoA biosynthesis in Bifidobacterium sp. UBA6881
Subsystem of 1946109.0 (lanl/friendlyNets), a genome-scale metabolic model of Bifidobacterium sp. UBA6881. It holds 9 reactions and 8 genes.
The model file names no subsystems; reactions are grouped by the subsystem or pathway that their identifiers have in BiGG, VMH, KEGG or MetaCyc, so a group may be only a fragment of its pathway.

1. CoA:apo-[acyl-carrier-protein] pantetheinephosphotransferase, EC 2.7.8.-, 2.7.8.7
   apo-ACP + CoA ⇌ Adenosine 3-5-bisphosphate + ACP  (cytosol)
   Genes: WP_267444065.1 or WP_267450778.1

2. ATP:pantothenate 4'-phosphotransferase, EC 2.7.1.33
   PAN + ATP → 4-phosphopantothenate + ADP + H+  (cytosol)
   Genes: WP_267450000.1

3. ATP:pantothenate 4'-phosphotransferase, EC 2.7.1.33
   N-Pantothenoylcysteine + ATP → (R)-4'-Phosphopantothenoyl-L-cysteine + ADP + H+  (cytosol)
   Genes: WP_267450000.1

4. (R)-Pantoate:NADP+ 2-oxidoreductase, EC 1.1.1.169
   Pantoate + NADP ⇌ 2-Dehydropantoate + NADPH + H+  (cytosol)
   Genes: WP_267400946.1

5. ATP:pantothenate 4'-phosphotransferase, EC 2.7.1.33, 2.7.1.34
   Pantetheine + ATP → ADP + H+ + Phosphopantetheine  (cytosol)
   Genes: WP_267450000.1

6. ATP:pantetheine-4'-phosphate adenylyltransferase, EC 2.7.7.3
   Phosphopantetheine + ATP → PPi + Dephospho-CoA  (cytosol)
   Genes: WP_267400600.1

7. ATP:dephospho-CoA 3'-phosphotransferase, EC 2.7.1.24
   Dephospho-CoA + ATP → ADP + CoA + H+  (cytosol)
   Genes: WP_267450157.1

8. 2,3-Dihydroxy-3-methylbutanoate:NADP+ oxidoreductase (isomerizing), EC 1.1.1.86
   ALCTT + NADPH + H+ ⇌ NADP + 2,3-Dihydroxy-isovalerate  (cytosol)
   Genes: WP_220236529.1

9. 2,3-Dihydroxy-3-methylbutanoate hydro-lyase, EC 4.2.1.9
   2,3-Dihydroxy-isovalerate → 3-Methyl-2-oxobutanoate + H2O  (cytosol)
   Genes: WP_267450059.1

Genes: WP_267450059.1, WP_267450157.1, WP_267400600.1, WP_267444065.1, WP_267450778.1, WP_267450000.1, WP_267400946.1, WP_220236529.1